reductive monocarboxylic acid cycle in an organism or community that the file does not name
Subsystem of GCA_001314995.1 (dienerlab/2026_strain_course), a genome-scale metabolic model of an organism or community that the file does not name. It holds 3 reactions and 1 gene.

reaction | equation | compartment | EC | gene rule | PMID
propanoyl-CoA:formate C-propanoyltransferase | CoA + 2-Oxobutyrate => Formate + Propionyl-CoA | cytosol | 2.3.1.-, 2.3.1.54 | CP012938_1_4897 | -
Acetyl-CoA:formate C-acetyltransferase | Pyruvate + CoA => Acetyl-CoA + Formate | cytosol | 2.3.1.54 | CP012938_1_4897 | -
pyruvate ferredoxin oxidoreductase | CO2 + H+ + Acetyl-CoA + 2 Reducedferredoxin <=> Pyruvate + CoA + 2 Oxidizedferredoxin | cytosol | 1.2.7.1 | - | -